Cardiolipin Biosynthesis CL(15:0/15:0/18:0/22:0) (SMP0010596, PW011454)

Organism: Saccharomyces cerevisiae
Category: Metabolite Pathway / Metabolic

Description
The biosynthesis of cardiolipin (CL) begins in the endoplasmic reticulum. Glycerone phosphate interacts with an NADPH resulting in the release of NADP and glycerol 3-phosphate. Glycerol 3-phosphate reacts with glycerol-3-phosphate O-acyltransferase resulting in the release of 1-acyl-sn-glycerol 3-phosphate (lysophosphatidic acid or LysoPA). The resulting compound reacts with an acyl-CoA via lysophosphatidate acyltransferase, resulting in the release of a phosphatidic acid (PA or 1,2-diacyl-sn-glycerol 3-phosphate). Phosphatidic acid is transported to the mitochondrial outer membrane. Once in, it gets transported into the mitochondrial inner membrane. The phosphatidic acid reacts with cytidine triphosphate through a phosphatidate cytidyltransferase resulting in the release of a CDP-diacylglycerol (CDP-DG). The resulting compound reacts with a glycerol 3-phosphate through a CDP-diacylglycerol-glycerol-3-phosphate 3-phosphatidyltransferase resulting in the release of cytidine monophosphate and phosphatidylglycerophosphate (PGP). PGP reacts with phosphatidylglycerophosphatase GEP4 resulting in the release of phosphatidylglycerol (PG). PG reacts with a CDP-DG through a cardiolipin synthase resulting in the release of CL and cytidine monophosphate. Cardiolipin remodelling begins with the removal of an acyl chain to form 1-monolysocardiolipin (1-MLCL) via the lipase Cld1p. This is followed by the enzyme Taz1p transferring an acyl chain from a phospholipid (e.g. phosphatidylcholine) to reform cardiolipin.

Steps
1. Hydrogen Ion + Glycerone phosphate + NADPH => NADP + Glycerol 3-phosphate
2. (2E)-Hexadecenoyl-CoA + Glycerol 3-phosphate => Coenzyme A + 1-palmitoylglycerol 3-phosphate; catalysed by Glycerol-3-phosphate O-acyltransferase (GPT2, SCT1)
3. Palmityl-CoA + 1-palmitoylglycerol 3-phosphate => Coenzyme A + PA(15:0/15:0); catalysed by oleoyl-CoA: lysophosphatidate acyltransferase (LOA1, ALE1, TGL4, SLC1, TGL5)
4. Transport: PA(15:0/15:0) [Mitochondrial Outer Membrane] => PA(15:0/15:0) [Inner Membrane]; transporter: Ups1/Mdm35p heterodimer (UPS1, MDM35)
5. Transport: PA(15:0/15:0) [Endoplasmic Reticulum] => PA(15:0/15:0) [Mitochondrial Outer Membrane]; transporter: ERMES COMPLEX (MMM1, MDM12, MDM10, MDM34)
6. Cytidine triphosphate + Hydrogen Ion + PA(15:0/15:0) => CDP-DG(15:0/15:0) + Pyrophosphate; catalysed by Phosphatidate cytidylyltransferase (CDS1, TAM41); EC 2.7.7.41
7. CDP-DG(15:0/15:0) + Glycerol 3-phosphate => Cytidine monophosphate + PGP(15:0/15:0) + Hydrogen Ion; catalysed by CDP-diacylglycerol--glycerol-3-phosphate 3-phosphatidyltransferase (PGS1); EC 2.7.8.5
8. Water + PGP(15:0/15:0) => PG(15:0/15:0) + Phosphate; catalysed by Phosphatidylglycerophosphatase GEP4, mitochondrial (GEP4); EC 3.1.3.27
9. PG(15:0/15:0) + CDP-DG(18:0/22:0) => Cytidine monophosphate + CL(15:0/15:0/18:0/22:0) + Hydrogen Ion; catalysed by Cardiolipin synthase (CMP-forming) (CRD1); EC 2.7.8.41
10. CL(15:0/15:0/18:0/22:0) => CL(15:0/15:0/18:0/22:0) (the change is not specified)
11. CL(15:0/15:0/18:0/22:0) => 1-MLCL(0:0/15:0/18:0/22:0); catalysed by lipase Cldp1 (CENPK1137D_3078)
12. 1-MLCL(0:0/15:0/18:0/22:0) => 2-MLCL(15:0/18:0/22:0/0:0)
13. 2-MLCL(15:0/18:0/22:0/0:0) => 2-MLCL(15:0/18:0/22:0/0:0) (the change is not specified)
14. 2-MLCL(15:0/18:0/22:0/0:0) => CL(15:0/15:0/18:0/22:0); catalysed by transacylase Taz1p (CENPK1137D_1833)

Proteins
Glycerol-3-phosphate O-acyltransferase 2 (GPT2, P36148); Glycerol-3-phosphate O-acyltransferase 1 (SCT1, P32784); acyl-CoA:lyso-phospholipid acyltransferase (ALE1, Q08548); Probable 1-acyl-sn-glycerol-3-phosphate acyltransferase (SLC1, P33333); Lipase 4 (TGL4, P36165); Lysophosphatidic acid:oleoyl-CoA acyltransferase 1 (LOA1, Q06508); Lipase 5 (TGL5, Q12043); CDP-diacylglycerol--glycerol-3-phosphate 3-phosphatidyltransferase (PGS1, P25578); Phosphatidate cytidylyltransferase, mitochondrial (TAM41, P53230); Phosphatidylglycerophosphatase GEP4, mitochondrial (GEP4, P38812); Protein UPS1, mitochondrial (UPS1, Q05776); Mitochondrial distribution and morphology protein 34 (MDM34, P53083); Phosphatidate cytidylyltransferase (CDS1, P38221); Mitochondrial distribution and morphology protein 35 (MDM35, O60200); Maintenance of mitochondrial morphology protein 1 (MMM1, P41800); Mitochondrial distribution and morphology protein 10 (MDM10, P18409); Mitochondrial distribution and morphology protein 12 (MDM12, Q92328); Cardiolipin synthase (CMP-forming) (CRD1, Q07560); lipase Cldp1 (CENPK1137D_3078, N1P9W4); transacylase Taz1p (CENPK1137D_1833, N1NWI7)

Metabolites
(2E)-Hexadecenoyl-CoA; 1-MLCL(0:0/15:0/18:0/22:0); 1-palmitoylglycerol 3-phosphate; 2-MLCL(15:0/18:0/22:0/0:0); CDP-DG(15:0/15:0); CDP-DG(18:0/22:0); CL(15:0/15:0/18:0/22:0); Coenzyme A; Cytidine monophosphate; Cytidine triphosphate; Glycerol 3-phosphate; Glycerone phosphate; Hydrogen Ion; NADP; NADPH; PA(15:0/15:0); PG(15:0/15:0); PGP(15:0/15:0); Palmityl-CoA; Phosphate; Pyrophosphate; Water

References
PMID 8196651, PMID 7961476, PMID 15210723, PMID 7476212, PMID 8789261, PMID 9169874, PMID 11544256, PMID 8196765, PMID 24374639, PMID 7608137, PMID 1332308, PMID 8972579, PMID 8203164